Transport, Outer Membrane Porin in an organism or community that the file does not name
Subsystem of YT_bin_21_pep (JianfengLiu1/Biohydrogen_GEMs_iMeta), a genome-scale metabolic model of an organism or community that the file does not name. It holds 22 reactions.
The model file names no subsystems; reactions are grouped by the subsystem or pathway that their identifiers have in BiGG, VMH, KEGG or MetaCyc, so a group may be only a fragment of its pathway.

1. CO2 transport via diffusion (extracellular to periplasm) (CO2tex)
   CO2 [extracellular space] ⇌ CO2 [periplasm]
   Genes: none (spontaneous)

2. Hydrogen peroxide transport via diffusion (external) (H2O2tex)
   Hydrogen peroxide [extracellular space] ⇌ Hydrogen peroxide [periplasm]
   Genes: none (spontaneous)

3. H2O transport via diffusion (extracellular to periplasm) (H2Otex)
   H2O [extracellular space] ⇌ H2O [periplasm]
   Genes: none (spontaneous)

4. Methanol transport via diffusion (extracellular to periplasm) (MEOHtex)
   Methanol [extracellular space] ⇌ Methanol [periplasm]
   Genes: none (spontaneous)

5. Ammonia transport via diffusion (extracellular to periplasm) (NH4tex)
   Ammonium [extracellular space] ⇌ Ammonium [periplasm]
   Genes: none (spontaneous)

6. Oxygen transport via diffusion (extracellular to periplasm) (O2tex)
   O2 [extracellular space] ⇌ O2 [periplasm]
   Genes: none (spontaneous)

Boundary reactions, extracellular space, both ways: L-alanine-D-glutamate-meso-2,6-diaminoheptanedioate; L-alanine-D-glutamate-meso-2,6-diaminoheptanedioate-D-alanine; N-Acetyl-D-glucosamine(anhydrous)N-Acetylmuramic acid; Cadmium; Chloramphenicol; Co2+; Copper; D-Alanine; Sn-Glycero-3-phosphoethanolamine; Glycerol; Hexanoate (n-C6:0); Potassium; Nitrite; Octanoate (n-C8:0); Sulfite; Zinc.